A KEGG organism pathway
Organism: Vibrio sp. dhg (Prokaryotes > Bacteria > other Gammaproteobacteria > Vibrio)
The steps and any description are KEGG's general ones. This genome's genes are matched to them by orthology.
Only part of this genome's gene assignments is listed here.

[Reaction sequence 1]
1. ADP => dADP. dADP + Thioredoxin disulfide + H2O <=> Thioredoxin + ADP (R02017, EC 1.17.4.1). Catalysed by ribonucleoside-diphosphate reductase alpha chain: DBX26_08995; ribonucleoside-diphosphate reductase beta chain: DBX26_09000.
2. dADP <=> dATP. ATP + dADP <=> ADP + dATP (R01137, EC 2.7.4.6). Catalysed by nucleoside-diphosphate kinase: DBX26_02870.
3. New starting compound: GDP => dGDP. dGDP + Thioredoxin disulfide + H2O <=> GDP + Thioredoxin (R02019, EC 1.17.4.1). Catalysed by ribonucleoside-diphosphate reductase alpha chain: DBX26_08995; ribonucleoside-diphosphate reductase beta chain: DBX26_09000.
4. dGDP <=> dGTP. ATP + dGDP <=> ADP + dGTP (R01857, EC 2.7.4.6). Catalysed by nucleoside-diphosphate kinase: DBX26_02870.
5. New starting compound: CDP => dCDP. dCDP + Thioredoxin disulfide + H2O <=> Thioredoxin + CDP (R02024, EC 1.17.4.1). Catalysed by ribonucleoside-diphosphate reductase alpha chain: DBX26_08995; ribonucleoside-diphosphate reductase beta chain: DBX26_09000.
6. dCDP <=> dCTP. ATP + dCDP <=> ADP + dCTP (R02326, EC 2.7.4.6). Catalysed by nucleoside-diphosphate kinase: DBX26_02870.
7. New starting compound: UDP <=> dUDP. dUDP + Thioredoxin disulfide + H2O <=> Thioredoxin + UDP (R02018, EC 1.17.4.1). Catalysed by ribonucleoside-diphosphate reductase alpha chain: DBX26_08995; ribonucleoside-diphosphate reductase beta chain: DBX26_09000.
8. dUDP <=> dUTP. ATP + dUDP <=> ADP + dUTP (R02331, EC 2.7.4.6). Catalysed by nucleoside-diphosphate kinase: DBX26_02870.

[Reaction sequence 2]
1. IMP => Xanthosine 5'-phosphate. IMP + NAD+ + H2O <=> Xanthosine 5'-phosphate + NADH + H+ (R01130, EC 1.1.1.205). Catalysed by IMP dehydrogenase: DBX26_02925.
2. Xanthosine 5'-phosphate => GMP. ATP + Xanthosine 5'-phosphate + Ammonia <=> AMP + Diphosphate + GMP (R01230, EC 6.3.5.2). Catalysed by GMP synthase (glutamine-hydrolysing): DBX26_02930. Alternatively: ATP + Xanthosine 5'-phosphate + L-Glutamine + H2O <=> AMP + Diphosphate + GMP + L-Glutamate (R01231, EC 6.3.5.2). Catalysed by GMP synthase (glutamine-hydrolysing): DBX26_02930.
3. GMP <=> GDP. ATP + GMP <=> ADP + GDP (R00332, EC 2.7.4.8). Catalysed by guanylate kinase: DBX26_00560.
4. GDP <=> GTP. ATP + GDP <=> ADP + GTP (R00330, EC 2.7.4.6). Catalysed by nucleoside-diphosphate kinase: DBX26_02870.

[Reaction sequence 3]
1. UMP <=> UDP. ATP + UMP <=> ADP + UDP (R00158, EC 2.7.4.22). Catalysed by uridylate kinase: DBX26_10820.
2. UDP <=> UTP. ATP + UDP <=> ADP + UTP (R00156, EC 2.7.4.6). Catalysed by nucleoside-diphosphate kinase: DBX26_02870.
3. UTP => CTP. ATP + UTP + Ammonia <=> ADP + Orthophosphate + CTP (R00571, EC 6.3.4.2). Catalysed by CTP synthase: pyrG (DBX26_12555). Alternatively: ATP + UTP + L-Glutamine + H2O <=> ADP + Orthophosphate + CTP + L-Glutamate (R00573, EC 6.3.4.2). Catalysed by CTP synthase: pyrG.
4. CTP <=> CDP. ATP + CDP <=> ADP + CTP (R00570, EC 2.7.4.6). Catalysed by nucleoside-diphosphate kinase: DBX26_02870.

[Reaction sequence 4 (genes listed for only part of it)]
1. AMP => IMP. Reaction R00181.
2. IMP => Inosine. IMP + H2O <=> Inosine + Orthophosphate (R01126, EC 3.1.3.5). Catalysed by 5'-nucleotidase: DBX26_16440; 5'/3'-nucleotidase: DBX26_12525; 5'-nucleotidase / UDP-sugar diphosphatase: ushA (DBX26_03675), ushA (DBX26_05815).
3. From the substrate of step 1: AMP => Adenosine. AMP + H2O <=> Adenosine + Orthophosphate (R00183, EC 3.1.3.5). Catalysed by 5'-nucleotidase: DBX26_16440; 5'/3'-nucleotidase: DBX26_12525; 5'-nucleotidase / UDP-sugar diphosphatase: ushA.
4. Adenosine => Inosine. Adenosine + H2O <=> Inosine + Ammonia (R01560, EC 3.5.4.4). Catalysed by adenosine deaminase: DBX26_00330; purine-nucleoside/S-methyl-5'-thioadenosine phosphorylase / adenosine deaminase: pgeF (DBX26_02595).
5. Inosine <=> Hypoxanthine. Inosine + Orthophosphate <=> Hypoxanthine + alpha-D-Ribose 1-phosphate (R01863, EC 2.4.2.1). Catalysed by purine-nucleoside phosphorylase: deoD (DBX26_11345), deoD (DBX26_22110); purine-nucleoside/S-methyl-5'-thioadenosine phosphorylase / adenosine deaminase: pgeF; purine/pyrimidine-nucleoside phosphorylase: DBX26_20905.
6. Hypoxanthine => Xanthine. Hypoxanthine + NAD+ + H2O <=> Xanthine + NADH + H+ (R01768, EC 1.17.1.4). Catalysed by xanthine dehydrogenase small subunit: xdhA (DBX26_19720); xanthine dehydrogenase large subunit: xdhB (DBX26_19725).
7. Xanthine => Urate. Xanthine + NAD+ + H2O <=> Urate + NADH + H+ (R02103, EC 1.17.1.4). Catalysed by xanthine dehydrogenase small subunit: xdhA; xanthine dehydrogenase large subunit: xdhB.

[Reaction sequence 5]
1. IMP => N6-(1,2-Dicarboxyethyl)-AMP. GTP + IMP + L-Aspartate <=> GDP + Orthophosphate + N6-(1,2-Dicarboxyethyl)-AMP (R01135, EC 6.3.4.4). Catalysed by adenylosuccinate synthase: DBX26_13980, DBX26_19855.
2. N6-(1,2-Dicarboxyethyl)-AMP => AMP. N6-(1,2-Dicarboxyethyl)-AMP <=> Fumarate + AMP (R01083, EC 4.3.2.2). Catalysed by adenylosuccinate lyase: DBX26_05485.
3. AMP <=> ADP. ATP + AMP <=> 2 ADP (R00127, EC 2.7.4.3). Catalysed by adenylate kinase: DBX26_03980.
4. ADP <=> ATP. ATP + NDP <=> ADP + Nucleoside triphosphate (R00331, EC 2.7.4.6). Catalysed by nucleoside-diphosphate kinase: DBX26_02870.

[Reaction sequence 6]
1. GMP => Guanosine. GMP + H2O <=> Guanosine + Orthophosphate (R01227, EC 3.1.3.5). Catalysed by 5'-nucleotidase: DBX26_16440; 5'/3'-nucleotidase: DBX26_12525; 5'-nucleotidase / UDP-sugar diphosphatase: ushA.
2. Guanosine <=> Guanine. Guanosine + Orthophosphate <=> Guanine + alpha-D-Ribose 1-phosphate (R02147, EC 2.4.2.1). Catalysed by purine-nucleoside phosphorylase: deoD; purine-nucleoside/S-methyl-5'-thioadenosine phosphorylase / adenosine deaminase: pgeF; purine/pyrimidine-nucleoside phosphorylase: DBX26_20905.
3. Guanine => Xanthine. Guanine + H2O <=> Xanthine + Ammonia (R01676, EC 3.5.4.3). Catalysed by guanine deaminase: guaD (DBX26_18200).
4. Xanthine => Urate. Reaction R02103 (xdhA, xdhB), as in step 7 of reaction sequence 4.

[Reaction sequence 7 (genes listed for only part of it)]
1. UDP <=> dUDP. Reaction R02018 (DBX26_08995, DBX26_09000), as in step 7 of reaction sequence 1.
2. dUDP <=> dUTP. Reaction R02331 (DBX26_02870), as in step 8 of reaction sequence 1.
3. dUTP => dUMP. Reaction R02100.
4. dUMP => dTMP. dUMP + 5,10-Methylenetetrahydrofolate <=> Dihydrofolate + dTMP (R02101, EC 2.1.1.45). Catalysed by thymidylate synthase: DBX26_02435.
5. dTMP => dTDP. ATP + dTMP <=> ADP + dTDP (R02094, EC 2.7.4.9). Catalysed by dTMP kinase: DBX26_09545.
6. dTDP <=> dTTP. ATP + dTDP <=> ADP + dTTP (R02093, EC 2.7.4.6). Catalysed by nucleoside-diphosphate kinase: DBX26_02870.

[Further reactions]
* AMP => Adenine. AMP + H2O <=> Adenine + D-Ribose 5-phosphate (R00182, EC 3.2.2.4). Catalysed by pyrimidine/purine-5'-nucleotide nucleosidase: DBX26_03340.
* Adenine <=> AMP. AMP + Diphosphate <=> Adenine + 5-Phospho-alpha-D-ribose 1-diphosphate (R00190, EC 2.4.2.7). Catalysed by adenine phosphoribosyltransferase: DBX26_10120.
* Adenine => Hypoxanthine. Adenine + H2O <=> Hypoxanthine + Ammonia (R01244, EC 3.5.4.2). Catalysed by adenine deaminase: DBX26_19530.
* Hypoxanthine => IMP. IMP + Diphosphate <=> Hypoxanthine + 5-Phospho-alpha-D-ribose 1-diphosphate (R01132, EC 2.4.2.8). Catalysed by hypoxanthine phosphoribosyltransferase: hpt (DBX26_12265), DBX26_18575.
* GMP => IMP. IMP + Ammonia + NADP+ <=> GMP + NADPH + H+ (R01134, EC 1.7.1.7). Catalysed by GMP reductase: DBX26_19060.
* dGTP => Deoxyguanosine. dGTP + H2O <=> Deoxyguanosine + Triphosphate (R01856, EC 3.1.5.1). Catalysed by dGTPase: DBX26_04495.
* dGMP => Deoxyguanosine. dGMP + H2O <=> Deoxyguanosine + Orthophosphate (R01968, EC 3.1.3.5, 3.1.3.89). Catalysed by 5'-nucleotidase: DBX26_16440; 5'/3'-nucleotidase: DBX26_12525; 5'-deoxynucleotidase: DBX26_04500; 5'-nucleotidase / UDP-sugar diphosphatase: ushA.
* Deoxyguanosine <=> Guanine. Deoxyguanosine + Orthophosphate <=> Guanine + 2-Deoxy-D-ribose 1-phosphate (R01969, EC 2.4.2.1). Catalysed by purine-nucleoside phosphorylase: deoD.
* Guanine => GMP. GMP + Diphosphate <=> Guanine + 5-Phospho-alpha-D-ribose 1-diphosphate (R01229, EC 2.4.2.22, 2.4.2.8). Catalysed by hypoxanthine phosphoribosyltransferase: hpt, DBX26_18575; xanthine phosphoribosyltransferase: DBX26_03215.
* dGMP <=> dGDP. ATP + dGMP <=> ADP + dGDP (R02090, EC 2.7.4.8). Catalysed by guanylate kinase: DBX26_00560.
* CMP => Cytosine. CMP + H2O <=> Cytosine + D-Ribose 5-phosphate (R00510, EC 3.2.2.10). Catalysed by pyrimidine/purine-5'-nucleotide nucleosidase: DBX26_03340.
* Cytosine => Uracil. Cytosine + H2O <=> Uracil + Ammonia (R00974, EC 3.5.4.1). Catalysed by cytosine/creatinine deaminase: DBX26_20325.
* Uracil => UMP. UMP + Diphosphate <=> Uracil + 5-Phospho-alpha-D-ribose 1-diphosphate (R00966, EC 2.4.2.9). Catalysed by uracil phosphoribosyltransferase: upp (DBX26_10660).
* UMP => Uridine. UMP + H2O <=> Uridine + Orthophosphate (R00963, EC 3.1.3.5). Catalysed by 5'-nucleotidase: DBX26_16440; 5'/3'-nucleotidase: DBX26_12525; 5'-nucleotidase / UDP-sugar diphosphatase: ushA.
* Uridine => UMP. ATP + Uridine <=> ADP + UMP (R00964, EC 2.7.1.48). Catalysed by uridine kinase: DBX26_09640.
* UMP => Uracil. UMP + H2O <=> Uracil + D-Ribose 5-phosphate (R12955, EC 3.2.2.10). Catalysed by pyrimidine/purine-5'-nucleotide nucleosidase: DBX26_03340.
* Uridine => UMP. GTP + Uridine <=> GDP + UMP (R00968, EC 2.7.1.48). Catalysed by uridine kinase: DBX26_09640.
* Uridine <=> Uracil. Uridine + Orthophosphate <=> Uracil + alpha-D-Ribose 1-phosphate (R01876, EC 2.4.2.2, 2.4.2.3). Catalysed by uridine phosphorylase: DBX26_04730; purine/pyrimidine-nucleoside phosphorylase: DBX26_20905.
* CMP => Cytidine. CMP + H2O <=> Cytidine + Orthophosphate (R00511, EC 3.1.3.5). Catalysed by 5'-nucleotidase: DBX26_16440; 5'/3'-nucleotidase: DBX26_12525; 5'-nucleotidase / UDP-sugar diphosphatase: ushA.
* Cytidine => CMP. ATP + Cytidine <=> ADP + CMP (R00513, EC 2.7.1.48). Catalysed by uridine kinase: DBX26_09640.
* CMP <=> CDP. ATP + CMP <=> ADP + CDP (R00512, EC 2.7.4.25). Catalysed by CMP/dCMP kinase: DBX26_09450.
* Cytidine => CMP. GTP + Cytidine <=> GDP + CMP (R00517, EC 2.7.1.48). Catalysed by uridine kinase: DBX26_09640.
* Cytidine => Uridine. Cytidine + H2O <=> Uridine + Ammonia (R01878, EC 3.5.4.5). Catalysed by cytidine deaminase: DBX26_06245.
* Cytidine <=> Cytosine. Cytidine + Orthophosphate <=> Cytosine + alpha-D-Ribose 1-phosphate (R02296, EC 2.4.2.2). Catalysed by purine/pyrimidine-nucleoside phosphorylase: DBX26_20905.
* dCMP => dUMP. dCMP + H2O <=> dUMP + Ammonia (R01663, EC 3.5.4.12). Catalysed by dCMP deaminase: DBX26_19190.
* dUMP => dUDP. ATP + dUMP <=> ADP + dUDP (R02098, EC 2.7.4.9). Catalysed by dTMP kinase: DBX26_09545.
* dUMP => Deoxyuridine. dUMP + H2O <=> Deoxyuridine + Orthophosphate (R02102, EC 3.1.3.5, 3.1.3.89). Catalysed by 5'-nucleotidase: DBX26_16440; 5'/3'-nucleotidase: DBX26_12525; 5'-deoxynucleotidase: DBX26_04500; 5'-nucleotidase / UDP-sugar diphosphatase: ushA.
* Deoxyuridine => dUMP. ATP + Deoxyuridine <=> ADP + dUMP (R02099, EC 2.7.1.21). Catalysed by thymidine kinase: DBX26_05605.
* dCMP => Deoxycytidine. dCMP + H2O <=> Deoxycytidine + Orthophosphate (R01664, EC 3.1.3.5, 3.1.3.89). Catalysed by 5'-nucleotidase: DBX26_16440; 5'/3'-nucleotidase: DBX26_12525; 5'-deoxynucleotidase: DBX26_04500; 5'-nucleotidase / UDP-sugar diphosphatase: ushA.
* dCMP <=> dCDP. ATP + dCMP <=> ADP + dCDP (R01665, EC 2.7.4.25). Catalysed by CMP/dCMP kinase: DBX26_09450.
* Deoxycytidine => Deoxyuridine. Deoxycytidine + H2O <=> Deoxyuridine + Ammonia (R02485, EC 3.5.4.5). Catalysed by cytidine deaminase: DBX26_06245.
* dTMP => Thymidine. dTMP + H2O <=> Thymidine + Orthophosphate (R01569, EC 3.1.3.5, 3.1.3.89). Catalysed by 5'-nucleotidase: DBX26_16440; 5'/3'-nucleotidase: DBX26_12525; 5'-deoxynucleotidase: DBX26_04500; 5'-nucleotidase / UDP-sugar diphosphatase: ushA.
* Thymidine => dTMP. ATP + Thymidine <=> ADP + dTMP (R01567, EC 2.7.1.21). Catalysed by thymidine kinase: DBX26_05605.
* dTMP => Thymine. dTMP + H2O <=> Thymine + 2-Deoxy-D-ribose 1-phosphate (R12956, EC 3.2.2.10). Catalysed by pyrimidine/purine-5'-nucleotide nucleosidase: DBX26_03340.
* Thymidine <=> Thymine. Thymidine + Orthophosphate <=> Thymine + 2-Deoxy-D-ribose 1-phosphate (R01570, EC 2.4.2.2, 2.4.2.4). Catalysed by thymidine phosphorylase: deoA (DBX26_11355); purine/pyrimidine-nucleoside phosphorylase: DBX26_20905.
* dTTP => dTMP. dTTP + H2O <=> dTMP + Diphosphate (R11323, EC 3.6.1.9). Catalysed by nucleoside triphosphate diphosphatase: DBX26_12565.
* Inosine <=> IMP. ATP + Inosine <=> ADP + IMP (R01131, EC 2.7.1.73). Catalysed by inosine kinase: DBX26_05505, DBX26_16350.
* Adenosine <=> Adenine. Adenosine + Orthophosphate <=> Adenine + alpha-D-Ribose 1-phosphate (R01561, EC 2.4.2.1). Catalysed by purine-nucleoside phosphorylase: deoD; purine-nucleoside/S-methyl-5'-thioadenosine phosphorylase / adenosine deaminase: pgeF; purine/pyrimidine-nucleoside phosphorylase: DBX26_20905.
* Xanthine => Xanthosine 5'-phosphate. Xanthosine 5'-phosphate + Diphosphate <=> Xanthine + 5-Phospho-alpha-D-ribose 1-diphosphate (R02142, EC 2.4.2.22, 2.4.2.8). Catalysed by hypoxanthine phosphoribosyltransferase: hpt, DBX26_18575; xanthine phosphoribosyltransferase: DBX26_03215.
* Xanthosine 5'-phosphate => Xanthosine. Xanthosine 5'-phosphate + H2O <=> Xanthosine + Orthophosphate (R02719, EC 3.1.3.5). Catalysed by 5'-nucleotidase: DBX26_16440; 5'/3'-nucleotidase: DBX26_12525; 5'-nucleotidase / UDP-sugar diphosphatase: ushA.
* Xanthosine <=> Xanthine. Xanthosine + Orthophosphate <=> Xanthine + alpha-D-Ribose 1-phosphate (R02297, EC 2.4.2.1). Catalysed by purine-nucleoside phosphorylase: deoD; purine/pyrimidine-nucleoside phosphorylase: DBX26_20905.
* ATP => AMP. ATP + H2O <=> AMP + Diphosphate (R00087, EC 3.6.1.9). Catalysed by nucleoside triphosphate diphosphatase: DBX26_12565.
* ATP => dATP. ATP + Formate <=> dATP + CO2 + H2O (R11634, EC 1.1.98.6). Catalysed by ribonucleoside-triphosphate reductase (formate): DBX26_16745.
* GTP => GMP. GTP + H2O <=> GMP + Diphosphate (R00426, EC 3.6.1.9). Catalysed by nucleoside triphosphate diphosphatase: DBX26_12565.
* GTP => dGTP. GTP + Formate <=> dGTP + CO2 + H2O (R11633, EC 1.1.98.6). Catalysed by ribonucleoside-triphosphate reductase (formate): DBX26_16745.
* UTP => UMP. UTP + H2O <=> UMP + Diphosphate (R00662, EC 3.6.1.9). Catalysed by nucleoside triphosphate diphosphatase: DBX26_12565.
* UTP => dUTP. UTP + Formate <=> dUTP + CO2 + H2O (R11635, EC 1.1.98.6). Catalysed by ribonucleoside-triphosphate reductase (formate): DBX26_16745.
* CTP => CMP. CTP + H2O <=> CMP + Diphosphate (R00515, EC 3.6.1.9). Catalysed by nucleoside triphosphate diphosphatase: DBX26_12565.
* CTP => dCTP. CTP + Formate <=> dCTP + CO2 + H2O (R11636, EC 1.1.98.6). Catalysed by ribonucleoside-triphosphate reductase (formate): DBX26_16745.
* Guanosine <=> GMP. ATP + Guanosine <=> ADP + GMP (R01228, EC 2.7.1.73). Catalysed by inosine kinase: DBX26_05505, DBX26_16350.
* XTP => Xanthosine 5'-phosphate. XTP + H2O <=> Xanthosine 5'-phosphate + Diphosphate (R02720, EC 3.6.1.66). Catalysed by XTP/dITP diphosphohydrolase: DBX26_12840.
* dIDP <=> dITP. ATP + dIDP <=> ADP + dITP (R03530, EC 2.7.4.6). Catalysed by nucleoside-diphosphate kinase: DBX26_02870.
* dITP => 2'-Deoxyinosine 5'-phosphate. dITP + H2O <=> 2'-Deoxyinosine 5'-phosphate + Diphosphate (R03531, EC 3.6.1.66). Catalysed by XTP/dITP diphosphohydrolase: DBX26_12840.
* 2'-Deoxyinosine 5'-phosphate => Deoxyinosine. 2'-Deoxyinosine 5'-phosphate + H2O <=> Deoxyinosine + Orthophosphate (R12958, EC 3.1.3.5, 3.1.3.89). Catalysed by 5'-nucleotidase: DBX26_16440; 5'/3'-nucleotidase: DBX26_12525; 5'-deoxynucleotidase: DBX26_04500; 5'-nucleotidase / UDP-sugar diphosphatase: ushA.
* Deoxyinosine <=> Hypoxanthine. Deoxyinosine + Orthophosphate <=> Hypoxanthine + 2-Deoxy-D-ribose 1-phosphate (R02748, EC 2.4.2.1). Catalysed by purine-nucleoside phosphorylase: deoD.
* XTP => XDP. XTP + H2O <=> XDP + Orthophosphate (R12589, EC 3.6.1.73). Catalysed by inosine/xanthosine triphosphatase: yjjX (DBX26_02565).
* ITP => IDP. ITP + H2O <=> IDP + Orthophosphate (R00719, EC 3.6.1.73). Catalysed by inosine/xanthosine triphosphatase: yjjX.
* IDP <=> ITP. ATP + IDP <=> ADP + ITP (R00722, EC 2.7.4.6). Catalysed by nucleoside-diphosphate kinase: DBX26_02870.
* dAMP <=> dADP. ATP + dAMP <=> ADP + dADP (R01547, EC 2.7.4.3). Catalysed by adenylate kinase: DBX26_03980.
* dAMP => Deoxyadenosine. dAMP + H2O <=> Deoxyadenosine + Orthophosphate (R02088, EC 3.1.3.5, 3.1.3.89). Catalysed by 5'-nucleotidase: DBX26_16440; 5'/3'-nucleotidase: DBX26_12525; 5'-deoxynucleotidase: DBX26_04500; 5'-nucleotidase / UDP-sugar diphosphatase: ushA.
* Deoxyadenosine => Deoxyinosine. Deoxyadenosine + H2O <=> Deoxyinosine + Ammonia (R02556, EC 3.5.4.4). Catalysed by adenosine deaminase: DBX26_00330.
* Deoxyadenosine <=> Adenine. Deoxyadenosine + Orthophosphate <=> Adenine + 2-Deoxy-D-ribose 1-phosphate (R02557, EC 2.4.2.1). Catalysed by purine-nucleoside phosphorylase: deoD.

Name of this pathway: Nucleotide metabolism - Vibrio sp. dhg
KEGG pathway vid01232
Class: Pathway map

[Modules complete in this genome]
* Adenine ribonucleotide biosynthesis, IMP => ADP,ATP (M00049)
* Guanine ribonucleotide biosynthesis, IMP => GDP,GTP (M00050)
* Pyrimidine ribonucleotide biosynthesis, UMP => UDP/UTP,CDP/CTP (M00052)
* Deoxyribonucleotide biosynthesis, ADP/GDP/CDP/UDP => dATP/dGTP/dCTP/dUTP (M00053)
* Guanine ribonucleotide degradation, GMP => Urate (M00959)
* Adenine ribonucleotide degradation, AMP => Urate (M00958)
